model_lplantarum_diamond (BioSystemsUM/merlinv4_paper): Carbon fixation pathways in prokaryotes
Organism: Lactiplantibacillus plantarum WCFS1
11 reactions and 19 genes.

1. ATP + Pyruvate + H2O <=> AMP + Phosphoenolpyruvate + Orthophosphate (R00199__in), EC 2.7.9.2
   H2O + ATP + Pyruvate <=> Phosphoenolpyruvate + AMP + Orthophosphate  (inside)
   Genes: lp_1912
   KEGG R00199

2. (S)-Malate + NAD+ <=> Oxaloacetate + NADH + H+ (R00342__in), EC 1.1.1.37, 1.1.1.299
   NAD+ + (S)-Malate <=> H+ + NADH + Oxaloacetate  (inside)
   Genes: lp_1082 or lp_3150
   KEGG R00342

3. ATP + Pyruvate + HCO3- <=> ADP + Orthophosphate + Oxaloacetate (R00344__in), EC 6.4.1.1
   ATP + Pyruvate + HCO3- <=> ADP + Orthophosphate + Oxaloacetate  (inside)
   Genes: lp_2136 or (lp_2136 and lp_1678)
   KEGG R00344

4. (3S)-Citryl-CoA <=> Acetyl-CoA + Oxaloacetate (R00354__in), EC 4.1.3.34
   (3S)-Citryl-CoA <=> Oxaloacetate + Acetyl-CoA  (inside)
   Genes: lp_1108
   KEGG R00354

5. ATP + Acetyl-CoA + HCO3- <=> ADP + Orthophosphate + Malonyl-CoA (R00742__in), EC 6.4.1.2
   ATP + HCO3- + Acetyl-CoA <=> ADP + Malonyl-CoA + Orthophosphate  (inside)
   Genes: lp_0589
   KEGG R00742

6. Acetyl-CoA + Orthophosphate <=> CoA + Acetyl phosphate (R00230__in), EC 2.3.1.8
   Orthophosphate + Acetyl-CoA <=> Acetyl phosphate + CoA  (inside)
   Genes: lp_0807
   KEGG R00230

7. ATP + Acetate <=> ADP + Acetyl phosphate (R00315__in), EC 2.7.2.1, 2.7.2.15
   Acetate + ATP <=> ADP + Acetyl phosphate  (inside)
   Genes: lp_0310 or lp_2242 or lp_0210
   KEGG R00315

8. Succinate + NAD+ <=> Fumarate + NADH + H+ (R00402__in), EC 1.3.1.6
   Succinate + NAD+ <=> H+ + Fumarate + NADH  (inside)
   Genes: lp_0146 or lp_1350
   KEGG R00402

9. (S)-Malate <=> Fumarate + H2O (R01082__in), EC 4.2.1.2
   (S)-Malate <=> H2O + Fumarate  (inside)
   Genes: lp_1112 or lp_2830 or (lp_1090 and lp_1089)
   KEGG R01082

10. ATP + Propanoyl-CoA + HCO3- <=> ADP + Orthophosphate + (S)-Methylmalonyl-CoA (R01859__in), EC 6.4.1.3
   ATP + Propanoyl-CoA + HCO3- <=> ADP + Orthophosphate + (S)-Methylmalonyl-CoA  (inside)
   Genes: lp_0590
   KEGG R01859

11. Tetrahydrofolate + Formate + ATP <=> ADP + Orthophosphate + 10-Formyltetrahydrofolate (R00943__in), EC 6.3.4.3
   ATP + Formate + Tetrahydrofolate <=> ADP + Orthophosphate + 10-Formyltetrahydrofolate  (inside)
   Genes: lp_1779
   KEGG R00943